Cysteine and methionine metabolism - Aeromonas hydrophila YL17
KEGG pathway ahd00270
Organism: Aeromonas hydrophila YL17 (Prokaryotes > Bacteria > other Gammaproteobacteria > Aeromonas)
Projected from a reference pathway through KEGG orthologs, so not all of it need apply to this organism.
Class: Metabolism > Amino acid metabolism

Cysteine and methionine are sulfur-containing amino acids. Cysteine is synthesized from serine through different pathways in different organism groups. In bacteria and plants, cysteine is converted from serine (via acetylserine) by transfer of hydrogen sulfide. In animals, methionine-derived homocysteine is used as sulfur source and its condensation product with serine (cystathionine) is converted to cysteine. Cysteine is metabolized to pyruvate in multiple routes. Methionine is an essential amino acid, which animals cannot synthesize. In bacteria and plants, methionine is synthesized from aspartate. S-Adenosylmethionine (SAM), synthesized from methionine and ATP, is a methyl group donor in many important transfer reactions including DNA methylation for regulation of gene expression. SAM may also be used to regenerate methionine in the methionine salvage pathway.

## Methionine biosynthesis, aspartate => homoserine => methionine (module M00017, complete in this genome)
1) L-Aspartate => 4-Phospho-L-aspartate. ATP + L-Aspartate <=> ADP + 4-Phospho-L-aspartate (R00480, EC 2.7.2.4). Catalysed by aspartate kinase: AI20_06590, AI20_00785; bifunctional aspartokinase / homoserine dehydrogenase 1: thrA (AI20_04305); bifunctional aspartokinase / homoserine dehydrogenase 2: AI20_16415.
2) 4-Phospho-L-aspartate => L-Aspartate 4-semialdehyde. L-Aspartate 4-semialdehyde + Orthophosphate + NADP+ <=> 4-Phospho-L-aspartate + NADPH + H+ (R02291, EC 1.2.1.11). Catalysed by aspartate-semialdehyde dehydrogenase: AI20_06045, AI20_09440.
3) L-Aspartate 4-semialdehyde <=> L-Homoserine. L-Homoserine + NAD+ <=> L-Aspartate 4-semialdehyde + NADH + H+ (R01773, EC 1.1.1.3). Catalysed by bifunctional aspartokinase / homoserine dehydrogenase 1: thrA; bifunctional aspartokinase / homoserine dehydrogenase 2: AI20_16415. Alternatively: L-Homoserine + NADP+ <=> L-Aspartate 4-semialdehyde + NADPH + H+ (R01775, EC 1.1.1.3). Catalysed by bifunctional aspartokinase / homoserine dehydrogenase 1: thrA; bifunctional aspartokinase / homoserine dehydrogenase 2: AI20_16415.
4) L-Homoserine <=> O-Succinyl-L-homoserine. Succinyl-CoA + L-Homoserine <=> CoA + O-Succinyl-L-homoserine (R01777, EC 2.3.1.46). Catalysed by homoserine O-succinyltransferase/O-acetyltransferase: AI20_16935.
5) O-Succinyl-L-homoserine => L-Cystathionine. O-Succinyl-L-homoserine + L-Cysteine <=> L-Cystathionine + Succinate (R03260, EC 2.5.1.48). Catalysed by cystathionine gamma-synthase: AI20_16420.
6) From the product of step 3: L-Homoserine => O-Phospho-L-homoserine. ATP + L-Homoserine <=> ADP + O-Phospho-L-homoserine (R01771, EC 2.7.1.39). Catalysed by homoserine kinase: AI20_04310.
7) O-Phospho-L-homoserine => L-Cystathionine. Reaction R13363. No gene is listed for this step.
8) L-Cystathionine => L-Homocysteine. L-Cystathionine + H2O <=> L-Homocysteine + Ammonia + Pyruvate (R01286, EC 4.4.1.13). Catalysed by cysteine-S-conjugate beta-lyase: AI20_11995, AI20_03825.
9) L-Homocysteine => L-Methionine. 5-Methyltetrahydrofolate + L-Homocysteine <=> Tetrahydrofolate + L-Methionine (R00946, EC 2.1.1.13). Catalysed by 5-methyltetrahydrofolate--homocysteine methyltransferase: AI20_17230. Alternatively: 5-Methyltetrahydropteroyltri-L-glutamate + L-Homocysteine <=> Tetrahydropteroyltri-L-glutamate + L-Methionine (R04405, EC 2.1.1.14). Catalysed by 5-methyltetrahydropteroyltriglutamate--homocysteine methyltransferase: AI20_09385.

## Cysteine biosynthesis, serine => cysteine (module M00021, complete in this genome)
1) L-Serine <=> O-Acetyl-L-serine. L-Serine + Acetyl-CoA <=> O-Acetyl-L-serine + CoA (R00586, EC 2.3.1.30). Catalysed by serine O-acetyltransferase: cysE (AI20_18545).
2) O-Acetyl-L-serine + Hydrogen sulfide => L-Cysteine. O-Acetyl-L-serine + Hydrogen sulfide <=> L-Cysteine + Acetate (R00897, EC 2.5.1.47). Catalysed by cysteine synthase: AI20_04205.

## Methionine degradation (module M00035, partly present)
1) L-Methionine => S-Adenosyl-L-methionine. Orthophosphate + Diphosphate + S-Adenosyl-L-methionine <=> ATP + L-Methionine + H2O (R00177, EC 2.5.1.6). Catalysed by S-adenosylmethionine synthetase: AI20_03750.
2) S-Adenosyl-L-methionine => S-Adenosyl-L-homocysteine. S-Adenosyl-L-methionine + DNA cytosine <=> S-Adenosyl-L-homocysteine + 5-Methylcytosine in DNA (R04858, EC 2.1.1.37). Catalysed by DNA (cytosine-5)-methyltransferase 1: AI20_13945.
3) S-Adenosyl-L-homocysteine => L-Homocysteine. S-Adenosyl-L-homocysteine + H2O <=> Adenosine + L-Homocysteine (R00192, EC 3.13.2.1). Catalysed by adenosylhomocysteinase: AI20_11120.
4) L-Serine + L-Homocysteine => L-Cystathionine. Reaction R01290. No gene is listed for this step.

## Cysteine biosynthesis, methionine => cysteine (module M00609, partly present)
1) L-Methionine => S-Adenosyl-L-methionine. Reaction R00177 (AI20_03750), as in step 1 of module M00035.
2) S-Adenosyl-L-methionine => S-Adenosyl-L-homocysteine. Reaction R10404. No gene is listed for this step.
3) S-Adenosyl-L-homocysteine => S-Ribosyl-L-homocysteine. S-Adenosyl-L-homocysteine + H2O <=> S-Ribosyl-L-homocysteine + Adenine (R00194, EC 3.2.2.9). Catalysed by adenosylhomocysteine nucleosidase: AI20_14475, AI20_10505.
4) S-Ribosyl-L-homocysteine => L-Homocysteine. S-Ribosyl-L-homocysteine <=> (S)-4,5-Dihydroxypentane-2,3-dione + L-Homocysteine (R01291, EC 4.4.1.21). Catalysed by S-ribosylhomocysteine lyase: AI20_15830.
5) L-Homocysteine => L-Cystathionine. Reaction R10305. No gene is listed for this step.
6) L-Cystathionine <=> L-Cysteine. Reaction R01001. No gene is listed for this step.

## Further reactions
  S-Adenosylmethioninamine => 5'-Methylthioadenosine. S-Adenosylmethioninamine + Putrescine <=> 5'-Methylthioadenosine + Spermidine (R01920, EC 2.5.1.16). Catalysed by spermidine synthase: AI20_18065.
  5'-Methylthioadenosine => 5-Methylthio-D-ribose. 5'-Methylthioadenosine + H2O <=> Adenine + 5-Methylthio-D-ribose (R01401, EC 3.2.2.9). Catalysed by adenosylhomocysteine nucleosidase: AI20_14475, AI20_10505.
  5'-Methylthioadenosine => S-Methyl-5-thio-D-ribose 1-phosphate. 5'-Methylthioadenosine + Orthophosphate <=> Adenine + S-Methyl-5-thio-D-ribose 1-phosphate (R01402, EC 2.4.2.28). Catalysed by purine-nucleoside/S-methyl-5'-thioadenosine phosphorylase / adenosine deaminase: AI20_20680.
  4-Methylthio-2-oxobutanoic acid => L-Methionine. 4-Methylthio-2-oxobutanoic acid + L-Glutamate <=> L-Methionine + 2-Oxoglutarate (R07396, EC 2.6.1.57). Catalysed by aromatic-amino-acid transaminase: AI20_16210.
  L-Methionine => Methanethiol. L-Methionine + H2O <=> Methanethiol + Ammonia + 2-Oxobutanoate (R00654, EC 4.4.1.11). Catalysed by methionine-gamma-lyase: AI20_09430.
  Methanethiol => L-Methionine. O-Acetyl-L-homoserine + Methanethiol <=> L-Methionine + Acetate (R00651, EC 2.5.1.49). Catalysed by O-acetylhomoserine (thiol)-lyase: AI20_16855.
  L-Homoserine => O-Acetyl-L-homoserine. Acetyl-CoA + L-Homoserine <=> CoA + O-Acetyl-L-homoserine (R01776, EC 2.3.1.31). Catalysed by homoserine O-succinyltransferase/O-acetyltransferase: AI20_16935.
  O-Acetyl-L-homoserine => L-Homocysteine. O-Acetyl-L-homoserine + Hydrogen sulfide <=> L-Homocysteine + Acetate (R01287, EC 2.5.1.49). Catalysed by O-acetylhomoserine (thiol)-lyase: AI20_16855.
  O-Acetyl-L-homoserine => L-Homocysteine. O-Acetyl-L-homoserine + Thiosulfate + Thioredoxin + H+ <=> L-Homocysteine + Sulfite + Thioredoxin disulfide + Acetate (R02026). Catalysed by cystathionine gamma-synthase: AI20_16420; O-acetylhomoserine (thiol)-lyase: AI20_16855.
  O-Acetyl-L-homoserine => L-Cystathionine. O-Acetyl-L-homoserine + L-Cysteine <=> L-Cystathionine + Acetate (R03217, EC 2.5.1.48). Catalysed by cystathionine gamma-synthase: AI20_16420.
  O-Succinyl-L-homoserine => 2-Oxobutanoate. O-Succinyl-L-homoserine + H2O <=> 2-Oxobutanoate + Succinate + Ammonia (R00999, EC 2.5.1.48). Catalysed by cystathionine gamma-synthase: AI20_16420.
  2-Oxobutanoate <=> (S)-2-Aminobutanoate. (S)-2-Aminobutanoate + 2-Oxoglutarate <=> 2-Oxobutanoate + L-Glutamate (R10991, EC 2.6.1.42). Catalysed by branched-chain amino acid aminotransferase: AI20_20030.
  (S)-2-Aminobutanoate => gamma-L-Glutamyl-L-2-aminobutyrate. ATP + L-Glutamate + (S)-2-Aminobutanoate <=> ADP + Orthophosphate + gamma-L-Glutamyl-L-2-aminobutyrate (R10993, EC 6.3.2.2). Catalysed by glutamate---cysteine ligase: AI20_15665.
  gamma-L-Glutamyl-L-2-aminobutyrate => Ophthalmate. ATP + gamma-L-Glutamyl-L-2-aminobutyrate + Glycine <=> ADP + Orthophosphate + Ophthalmate (R10994, EC 6.3.2.3). Catalysed by glutathione synthase: AI20_03730.
  O-Succinyl-L-homoserine => L-Homocysteine. O-Succinyl-L-homoserine + Hydrogen sulfide <=> L-Homocysteine + Succinate (R01288, EC 2.5.1.48). Catalysed by cystathionine gamma-synthase: AI20_16420.
  L-Cysteine <=> Pyruvate. L-Cysteine + H2O <=> Hydrogen sulfide + Pyruvate + Ammonia (R00782, EC 4.4.1.13). Catalysed by cysteine-S-conjugate beta-lyase: AI20_11995, AI20_03825.
  3-Sulfino-L-alanine => 3-Sulfinylpyruvate. 3-Sulfino-L-alanine + 2-Oxoglutarate <=> 3-Sulfinylpyruvate + L-Glutamate (R02619, EC 2.6.1.1). Catalysed by aspartate aminotransferase: AI20_05450.
  L-Cysteine <=> Mercaptopyruvate. L-Cysteine + 2-Oxoglutarate <=> Mercaptopyruvate + Glutamate (R00896, EC 2.6.1.1). Catalysed by aspartate aminotransferase: AI20_05450.
  L-Cysteate <=> 3-Sulfopyruvate. L-Cysteate + 2-Oxoglutarate <=> 3-Sulfopyruvate + L-Glutamate (R02433, EC 2.6.1.1). Catalysed by aspartate aminotransferase: AI20_05450.
  L-Cysteine <=> D-Cysteine (R00903, EC 5.1.1.10). Catalysed by amino-acid racemase: AI20_01410; amino-acid racemase: AI20_06420.
  L-Cystine => Thiocysteine. L-Cystine + H2O <=> Pyruvate + Ammonia + Thiocysteine (R02408, EC 4.4.1.13). Catalysed by cysteine-S-conjugate beta-lyase: AI20_11995, AI20_03825.
  L-Serine => Dehydroalanine. L-Serine <=> Dehydroalanine + H2O (R00590, EC 4.3.1.17). Catalysed by L-serine dehydratase: AI20_07720, AI20_07725.
  O-Phospho-L-serine <=> 3-Phosphonooxypyruvate. O-Phospho-L-serine + 2-Oxoglutarate <=> 3-Phosphonooxypyruvate + L-Glutamate (R04173, EC 2.6.1.52). Catalysed by phosphoserine aminotransferase: AI20_07120.
  3-Phosphonooxypyruvate <=> 3-Phospho-D-glycerate. 3-Phospho-D-glycerate + NAD+ <=> 3-Phosphonooxypyruvate + NADH + H+ (R01513, EC 1.1.1.95). Catalysed by D-3-phosphoglycerate dehydrogenase / 2-oxoglutarate reductase: AI20_02570, AI20_05785.
  O-Phospho-L-serine => L-Cysteine. O-Phospho-L-serine + Hydrogen sulfide <=> L-Cysteine + Orthophosphate (R07274, EC 2.5.1.47). Catalysed by cysteine synthase: AI20_04205.
  1-Aminocyclopropane-1-carboxylate => 2-Oxobutanoate. 1-Aminocyclopropane-1-carboxylate + H2O <=> 2-Oxobutanoate + Ammonia (R00997, EC 3.5.99.7). Catalysed by 1-aminocyclopropane-1-carboxylate deaminase: AI20_17525.
  O-Acetyl-L-serine => S-Sulfo-L-cysteine. O-Acetyl-L-serine + Thiosulfate <=> S-Sulfo-L-cysteine + Acetate (R03132, EC 2.5.1.144). Catalysed by S-sulfo-L-cysteine synthase (O-acetyl-L-serine-dependent): AI20_11655.
  L-Methionine S-oxide => L-Methionine. L-Methionine + Thioredoxin disulfide + H2O <=> L-Methionine S-oxide + Thioredoxin (R02025, EC 1.8.4.14). Catalysed by L-methionine (R)-S-oxide reductase: AI20_08485.
  (2R)-3-Sulfolactate <=> 3-Sulfopyruvate. (2R)-3-Sulfolactate + NAD+ <=> 3-Sulfopyruvate + NADH + H+ (R07136, EC 1.1.1.37). Catalysed by malate dehydrogenase: AI20_16040.

## Modules complete in this genome
  Cysteine biosynthesis, serine => cysteine (M00021)
  Methionine biosynthesis, aspartate => homoserine => methionine (M00017)
